Arginine and proline metabolism in Streptococcus mitis B6
Subsystem of EMBL GEMs Streptococcus mitis B6, a genome-scale metabolic model of Streptococcus mitis B6. It holds 8 reactions and 7 genes.
The model file names no subsystems; reactions are grouped by the subsystem or pathway that their identifiers have in BiGG, VMH, KEGG or MetaCyc, so a group may be only a fragment of its pathway.

- L-Aspartate + ATP + L-Citrulline → AMP + N(omega)-(L-Arginino)succinate + H+ + Diphosphate in the cytosol. Argininosuccinate synthase (EC 6.3.4.5), encoded by YP_003447064.1.
- N(omega)-(L-Arginino)succinate ⇌ L-Arginine + Fumarate in the cytosol. Argininosuccinate lyase (EC 4.3.2.1), encoded by YP_003447063.1.
- 2 ATP + L-Glutamine + H2O + Bicarbonate → 2 ADP + Carbamoyl phosphate + L-Glutamate + 2 H+ + Phosphate in the cytosol. Carbamoyl-phosphate synthase (glutamine-hydrolysing) (EC 6.3.5.5), encoded by YP_003446343.1 and YP_003446344.1.
- ATP + L-Glutamate → ADP + L-Glutamate 5-phosphate in the cytosol. Glutamate 5-kinase (EC 2.7.2.11), encoded by YP_003446047.1.
- L-Glutamate 5-phosphate + H+ + NADPH → L-Glutamate 5-semialdehyde + NADP+ + Phosphate in the cytosol. Glutamate-5-semialdehyde dehydrogenase (EC 1.2.1.41), encoded by YP_003446048.1.
- L-Glutamate 5-semialdehyde → 1-Pyrroline-5-carboxylate + H+ + H2O in the cytosol. L-glutamate 5-semialdehyde dehydratase (spontaneous), spontaneous (no gene).
- 1-Pyrroline-5-carboxylate + 2 H+ + NADPH → NADP+ + L-Proline in the cytosol. Pyrroline-5-carboxylate reductase (EC 1.5.1.2), encoded by YP_003446049.1.
- 1-Pyrroline-5-carboxylate + 2 H+ + NADH → NAD+ + L-Proline in the cytosol. Pyrroline-5-carboxylate reductase(nadh) (EC 1.5.99.8), encoded by YP_003446049.1.